Ascorbate and aldarate metabolism in Staphylococcus aureus subsp. aureus MSHR1132
Subsystem of Path2Models BMID000000141448, a genome-scale metabolic model of Staphylococcus aureus subsp. aureus MSHR1132. It holds 1 reaction and 3 genes.
The model assigns no subsystems; reactions are grouped by the KEGG pathway of their KEGG reaction, so a group may be only a fragment of its pathway. Arrows are two-way because the pipeline did not curate directions.

- ascorbate + Protein N(pi)-phospho-L-histidine ⇌ Protein histidine + L-ascorbate-6-phosphate in the intracellular. R07671 (EC 2.7.1.69), encoded by SAMSHR1132_RS01560 [SAMSHR1132_03030] or SAMSHR1132_RS01565 [SAMSHR1132_03040] or SAMSHR1132_RS01570 [SAMSHR1132_03050]. KEGG R07671.